LLm2 (Chrats-Melkonian/mi_cheese): Valine, leucine, and isoleucine metabolism
Organism: an organism or community that the file does not name
14 reactions and 10 genes.
The model file names no subsystems; reactions are grouped by the subsystem or pathway that their identifiers have in BiGG, VMH, KEGG or MetaCyc, so a group may be only a fragment of its pathway.

1. Acetolactate synthase, EC 2.2.1.6
   H+ + 2 Pyruvate => (S)-2-Acetolactate + CO2  (cytosol)
   Genes: CHCC6086_ID_11_134 or CHCC6086_ID_11_165 or (CHCC6086_ID_11_165 and CHCC6086_ID_11_166)

2. Ketol-acid reductoisomerase (2,3-dihydroxy-3-methylbutanoate), EC 1.1.1.86
   (R)-2,3-Dihydroxy-3-methylbutanoate + Nicotinamide adenine dinucleotide phosphate <=> (S)-2-Acetolactate + H+ + Nicotinamide adenine dinucleotide phosphate - reduced  (cytosol)
   Genes: CHCC6086_ID_11_167

3. Isoleucine transaminase, EC 2.6.1.42
   2-Oxoglutarate + L-Isoleucine <=> (S)-3-Methyl-2-oxopentanoate + L-Glutamate  (cytosol)
   Genes: CHCC6086_ID_11_284

4. Leucine transaminase, EC 2.6.1.67
   2-Oxoglutarate + L-Leucine <=> 4-Methyl-2-oxopentanoate + L-Glutamate  (cytosol)
   Genes: CHCC6086_ID_11_284

5. Valine transaminase, EC 2.6.1.6
   2-Oxoglutarate + L-Valine <=> 3-Methyl-2-oxobutanoate + L-Glutamate  (cytosol)
   Genes: CHCC6086_ID_11_284

6. 2-isopropylmalate synthase, EC 2.3.3.13
   3-Methyl-2-oxobutanoate + Acetyl-CoA + H2O => 3-Carboxy-3-hydroxy-4-methylpentanoate + Coenzyme A + H+  (cytosol)
   Genes: CHCC6086_ID_11_159

7. 2-isopropylmalate hydratase, EC 4.2.1.33
   2-Isopropylmaleate + H2O <=> 3-Carboxy-3-hydroxy-4-methylpentanoate  (cytosol)
   Genes: CHCC6086_ID_11_161 and CHCC6086_ID_11_162

8. 3-isopropylmalate dehydrogenase, EC 1.1.1.85
   3-Carboxy-2-hydroxy-4-methylpentanoate + Nicotinamide adenine dinucleotide => 3-Carboxy-4-methyl-2-oxopentanoate + H+ + Nicotinamide adenine dinucleotide - reduced  (cytosol)
   Genes: CHCC6086_ID_11_160

9. 2-Oxo-4-methyl-3-carboxypentanoate decarboxylation, EC 1.1.1.85
   3-Carboxy-4-methyl-2-oxopentanoate + H+ => 4-Methyl-2-oxopentanoate + CO2  (cytosol)
   Genes: CHCC6086_ID_11_160 (can also be spontaneous)

10. 3-isopropylmalate dehydratase, EC 4.2.1.33
   3-Carboxy-2-hydroxy-4-methylpentanoate <=> 2-Isopropylmaleate + H2O  (cytosol)
   Genes: CHCC6086_ID_11_161 and CHCC6086_ID_11_162

11. L-threonine deaminase, EC 4.3.1.19
   L-Threonine => 2-Oxobutanoate + Ammonium  (cytosol)
   Genes: CHCC6086_ID_11_168

12. 2-aceto-2-hydroxybutanoate synthase, EC 2.2.1.6
   2-Oxobutanoate + H+ + Pyruvate => (S)-2-Aceto-2-hydroxybutanoate + CO2  (cytosol)
   Genes: CHCC6086_ID_11_134 or CHCC6086_ID_11_165 or (CHCC6086_ID_11_165 and CHCC6086_ID_11_166)

13. Ketol-acid reductoisomerase (2-Acetolactate), EC 1.1.1.86
   (S)-2-Aceto-2-hydroxybutanoate + H+ + Nicotinamide adenine dinucleotide phosphate - reduced <=> (R)-2,3-Dihydroxy-3-methylpentanoate + Nicotinamide adenine dinucleotide phosphate  (cytosol)
   Genes: CHCC6086_ID_11_167

14. Dihydroxy-acid dehydratase (2,3-dihydroxy-3-methylpentanoate), EC 4.2.1.9
   (R)-2,3-Dihydroxy-3-methylpentanoate => (S)-3-Methyl-2-oxopentanoate + H2O  (cytosol)